phaeogem Thalassiosira pseudonana: L-ornithine biosynthesis I
Organism: Thalassiosira pseudonana
5 reactions and 17 genes.

reaction | equation | compartment | EC | gene rule | PMID
N2-Acetyl-L-ornithine amidohydrolase | H2O + N-acetyl-L-ornithine → L-ornithine + acetate | cytosol | - | THAPSDRAFT_39315 | -
n-acetylornithine aminotransferase | N-acetyl-L-ornithine + 2-oxoglutarate ⇌ L-glutamate + N-acetyl-L-glutamate 5-semialdehyde | cytosol | - | (THAPSDRAFT_270136) or (THAPSDRAFT_2775 and THAPSDRAFT_27892) or (THAPSDRAFT_27892) or (THAPSDRAFT_260744) | -
n-acetyl-glutamate-gamma-semialdehyde dehydrogenase | N-acetyl-L-glutamate 5-semialdehyde + NADP+ + phosphate ⇌ H+ + N-acetylglutamyl-phosphate + NADPH | cytosol | - | (THAPSDRAFT_21290) or (THAPSDRAFT_36964) or (THAPSDRAFT_32577) or (THAPSDRAFT_30478) | -
ATP:N-acetyl-L-glutamate 5-phosphotransferase | N-acetyl-L-glutamate + ATP ⇌ N-acetylglutamyl-phosphate + ADP | cytosol | - | (THAPSDRAFT_36964) or (THAPSDRAFT_21978) or (THAPSDRAFT_21290) or (THAPSDRAFT_2779) | -
Acetyl-CoA:L-glutamate N-acetyltransferase | L-glutamate + acetyl-CoA ⇌ H+ + N-acetyl-L-glutamate + coenzyme A | cytosol | - | (THAPSDRAFT_2779) or (THAPSDRAFT_8830) or (THAPSDRAFT_38656 and THAPSDRAFT_36764 and THAPSDRAFT_30701 and THAPSDRAFT_263866) or (THAPSDRAFT_29075) or (THAPSDRAFT_21290) | -